One subsystem of AGORA2 Salmonella enterica subsp enterica serovar Agona str 06 O 05, a genome-scale metabolic model of Salmonella enterica subsp enterica serovar Agona str 06 O 05, version 2.01: 5 reactions and 4 genes.

reaction | equation | compartment | EC | gene rule | PMID
GD1b synthase | CMP-N-acetyl-beta-neuraminate(2-) + ganglioside GM1 ⇌ CMP + GD1b + proton | cytosol | - | WP_000348074.1 or SA06_RS15960 | -
GD2 synthase | N-Acetyl-D-galactosaminyl-1,4-beta-N-acetylneuraminyl-2,3-alpha-D- galactosyl-1,4-beta-D-glucosylceramide + CMP-N-acetyl-beta-neuraminate(2-) ⇌ CMP + GD2 + proton | cytosol | - | WP_000348074.1 or SA06_RS15960 | -
GQ1 synthase | CMP-N-acetyl-beta-neuraminate(2-) + GT1a ⇌ CMP + GQ1 + proton | cytosol | - | WP_000348074.1 or SA06_RS15960 | -
GT1b synthase | CMP-N-acetyl-beta-neuraminate(2-) + N-acetylneuraminosyl-D-galactosyl-N-acetyl-D-galactosaminyl-(N-acetylneuraminosyl)-D-galactosyl-D-glucosylceramide dianion ⇌ CMP + GT1b + proton | cytosol | - | WP_000348074.1 or SA06_RS15960 | -
Sialidase, Cytosol (Neu2) | GT1b + Water → N-acetylneuraminate + GD1b | cytosol | - | SA06_RS22690 or WP_000871527.1 | -

Subsystem: O-glycan degradation